A KEGG organism pathway
Organism: Corvus cornix (hooded crow) (Eukaryotes > Animals > Birds > Passeriformes)
The steps and any description are KEGG's general ones. This genome's genes are matched to them by orthology.

[Reaction sequence 1]
Step 1: ADP => dADP. dADP + Thioredoxin disulfide + H2O <=> Thioredoxin + ADP (R02017, EC 1.17.4.1). Catalysed by ribonucleoside-diphosphate reductase subunit M1: RRM1 (104698094); ribonucleoside-diphosphate reductase subunit M2: RRM2 (104685508), RRM2B (104692711).
Step 2: dADP <=> dATP. ATP + dADP <=> ADP + dATP (R01137, EC 2.7.4.6). Catalysed by nucleoside-diphosphate kinase: NME3 (104684655), NME7 (104687203), 104694278, 120410789, 120410992, NME6 (120411946).
Step 3: New starting compound: GDP => dGDP. dGDP + Thioredoxin disulfide + H2O <=> GDP + Thioredoxin (R02019, EC 1.17.4.1). Catalysed by ribonucleoside-diphosphate reductase subunit M1: RRM1; ribonucleoside-diphosphate reductase subunit M2: RRM2, RRM2B.
Step 4: dGDP <=> dGTP. ATP + dGDP <=> ADP + dGTP (R01857, EC 2.7.4.6). Catalysed by nucleoside-diphosphate kinase: NME3, NME7, 104694278, 120410789, 120410992, NME6.
Step 5: New starting compound: CDP => dCDP. dCDP + Thioredoxin disulfide + H2O <=> Thioredoxin + CDP (R02024, EC 1.17.4.1). Catalysed by ribonucleoside-diphosphate reductase subunit M1: RRM1; ribonucleoside-diphosphate reductase subunit M2: RRM2, RRM2B.
Step 6: dCDP <=> dCTP. ATP + dCDP <=> ADP + dCTP (R02326, EC 2.7.4.6). Catalysed by nucleoside-diphosphate kinase: NME3, NME7, 104694278, 120410789, 120410992, NME6.
Step 7: New starting compound: UDP <=> dUDP. dUDP + Thioredoxin disulfide + H2O <=> Thioredoxin + UDP (R02018, EC 1.17.4.1). Catalysed by ribonucleoside-diphosphate reductase subunit M1: RRM1; ribonucleoside-diphosphate reductase subunit M2: RRM2, RRM2B.
Step 8: dUDP <=> dUTP. ATP + dUDP <=> ADP + dUTP (R02331, EC 2.7.4.6). Catalysed by nucleoside-diphosphate kinase: NME3, NME7, 104694278, 120410789, 120410992, NME6.

[Reaction sequence 2]
Step 1: AMP => IMP. AMP + H2O <=> IMP + Ammonia (R00181, EC 3.5.4.6). Catalysed by AMP deaminase: AMPD3 (104684653), AMPD1 (104692409), AMPD2 (104692564).
Step 2: IMP => Inosine. IMP + H2O <=> Inosine + Orthophosphate (R01126, EC 3.1.3.5). Catalysed by 5'-nucleotidase: NT5DC4 (104683158), NT5M (104684779), NT5C1B (104685500), 104688024, NT5C (104694375), NT5C2 (104695491); 5'-nucleotidase: NT5E (104694277).
Step 3: From the substrate of step 1: AMP => Adenosine. AMP + H2O <=> Adenosine + Orthophosphate (R00183, EC 3.1.3.5). Catalysed by 5'-nucleotidase: NT5DC4, NT5M, NT5C1B, 104688024, NT5C, NT5C2; 5'-nucleotidase: NT5E.
Step 4: Adenosine => Inosine. Adenosine + H2O <=> Inosine + Ammonia (R01560, EC 3.5.4.4). Catalysed by adenosine deaminase: ADA (104687872); purine-nucleoside/S-methyl-5'-thioadenosine phosphorylase / adenosine deaminase: LACC1 (104693158); adenosine deaminase CECR1: ADA2 (104692247).
Step 5: Inosine <=> Hypoxanthine. Inosine + Orthophosphate <=> Hypoxanthine + alpha-D-Ribose 1-phosphate (R01863, EC 2.4.2.1). Catalysed by purine-nucleoside phosphorylase: PNP (104687522); purine-nucleoside/S-methyl-5'-thioadenosine phosphorylase / adenosine deaminase: LACC1.
Step 6: Hypoxanthine => Xanthine. Hypoxanthine + NAD+ + H2O <=> Xanthine + NADH + H+ (R01768, EC 1.17.1.4). Catalysed by xanthine dehydrogenase/oxidase: XDH (104685575). Alternatively: Hypoxanthine + Oxygen + H2O <=> Xanthine + Hydrogen peroxide (R01769, EC 1.17.3.2). Catalysed by xanthine dehydrogenase/oxidase: XDH.
Step 7: Xanthine => Urate. Xanthine + NAD+ + H2O <=> Urate + NADH + H+ (R02103, EC 1.17.1.4). Catalysed by xanthine dehydrogenase/oxidase: XDH. Alternatively: Xanthine + H2O + Oxygen <=> Urate + Hydrogen peroxide (R02107, EC 1.17.3.2). Catalysed by xanthine dehydrogenase/oxidase: XDH.

[Reaction sequence 3]
Step 1: UDP <=> dUDP. Reaction R02018 (RRM1, RRM2, RRM2B), as in step 7 of reaction sequence 1.
Step 2: dUDP <=> dUTP. Reaction R02331 (NME3, NME7, 104694278, 120410789, 120410992, NME6), as in step 8 of reaction sequence 1.
Step 3: dUTP => dUMP. dUTP + H2O <=> dUMP + Diphosphate (R02100, EC 3.6.1.23). Catalysed by dUTP diphosphatase: DUT (104683995).
Step 4: dUMP => dTMP. dUMP + 5,10-Methylenetetrahydrofolate <=> Dihydrofolate + dTMP (R02101, EC 2.1.1.45). Catalysed by thymidylate synthase: TYMS (104687352).
Step 5: dTMP => dTDP. ATP + dTMP <=> ADP + dTDP (R02094, EC 2.7.4.9). Catalysed by dTMP kinase: DTYMK (104696722).
Step 6: dTDP <=> dTTP. ATP + dTDP <=> ADP + dTTP (R02093, EC 2.7.4.6). Catalysed by nucleoside-diphosphate kinase: NME3, NME7, 104694278, 120410789, 120410992, NME6.

[Reaction sequence 4]
Step 1: IMP => N6-(1,2-Dicarboxyethyl)-AMP. GTP + IMP + L-Aspartate <=> GDP + Orthophosphate + N6-(1,2-Dicarboxyethyl)-AMP (R01135, EC 6.3.4.4). Catalysed by adenylosuccinate synthase: ADSS2 (104684480), ADSS1 (104687000).
Step 2: N6-(1,2-Dicarboxyethyl)-AMP => AMP. N6-(1,2-Dicarboxyethyl)-AMP <=> Fumarate + AMP (R01083, EC 4.3.2.2). Catalysed by adenylosuccinate lyase: ADSL (104696338).
Step 3: AMP <=> ADP. ATP + AMP <=> 2 ADP (R00127, EC 2.7.4.3). Catalysed by adenylate kinase: AK1 (104688261), AK8 (104688320), AK7 (104688749), AK5 (104695282), AK4 (104695501); adenylate kinase: AK6 (104695823). Alternatively: Nucleoside triphosphate + AMP <=> NDP + ADP (R00333, EC 2.7.4.10). Catalysed by nucleoside-triphosphate--adenylate kinase: AK3 (104685170).
Step 4: ADP <=> ATP. ATP + NDP <=> ADP + Nucleoside triphosphate (R00331, EC 2.7.4.6). Catalysed by nucleoside-diphosphate kinase: NME3, NME7, 104694278, 120410789, 120410992, NME6.

[Reaction sequence 5]
Step 1: IMP => Xanthosine 5'-phosphate. IMP + NAD+ + H2O <=> Xanthosine 5'-phosphate + NADH + H+ (R01130, EC 1.1.1.205). Catalysed by IMP dehydrogenase: IMPDH2 (104683492), IMPDH1 (120411956).
Step 2: Xanthosine 5'-phosphate => GMP. ATP + Xanthosine 5'-phosphate + Ammonia <=> AMP + Diphosphate + GMP (R01230, EC 6.3.5.2). Catalysed by GMP synthase (glutamine-hydrolysing): GMPS (104688169). Alternatively: ATP + Xanthosine 5'-phosphate + L-Glutamine + H2O <=> AMP + Diphosphate + GMP + L-Glutamate (R01231, EC 6.3.5.2). Catalysed by GMP synthase (glutamine-hydrolysing): GMPS.
Step 3: GMP <=> GDP. ATP + GMP <=> ADP + GDP (R00332, EC 2.7.4.8). Catalysed by guanylate kinase: GUK1 (104686385).
Step 4: GDP <=> GTP. ATP + GDP <=> ADP + GTP (R00330, EC 2.7.4.6). Catalysed by nucleoside-diphosphate kinase: NME3, NME7, 104694278, 120410789, 120410992, NME6.

[Reaction sequence 6]
Step 1: UMP <=> UDP. ATP + UMP <=> ADP + UDP (R00158, EC 2.7.4.14). Catalysed by UMP-CMP kinase: CMPK1 (104695218); UMP-CMP kinase 2, mitochondrial: CMPK2 (104685514).
Step 2: UDP <=> UTP. ATP + UDP <=> ADP + UTP (R00156, EC 2.7.4.6). Catalysed by nucleoside-diphosphate kinase: NME3, NME7, 104694278, 120410789, 120410992, NME6.
Step 3: UTP => CTP. ATP + UTP + Ammonia <=> ADP + Orthophosphate + CTP (R00571, EC 6.3.4.2). Catalysed by CTP synthase: CTPS2 (104686173), CTPS1 (104697953). Alternatively: ATP + UTP + L-Glutamine + H2O <=> ADP + Orthophosphate + CTP + L-Glutamate (R00573, EC 6.3.4.2). Catalysed by CTP synthase: CTPS2, CTPS1.
Step 4: CTP <=> CDP. ATP + CDP <=> ADP + CTP (R00570, EC 2.7.4.6). Catalysed by nucleoside-diphosphate kinase: NME3, NME7, 104694278, 120410789, 120410992, NME6.

[Reaction sequence 7]
Step 1: GMP => Guanosine. GMP + H2O <=> Guanosine + Orthophosphate (R01227, EC 3.1.3.5). Catalysed by 5'-nucleotidase: NT5DC4, NT5M, NT5C1B, 104688024, NT5C, NT5C2; 5'-nucleotidase: NT5E.
Step 2: Guanosine <=> Guanine. Guanosine + Orthophosphate <=> Guanine + alpha-D-Ribose 1-phosphate (R02147, EC 2.4.2.1). Catalysed by purine-nucleoside phosphorylase: PNP; purine-nucleoside/S-methyl-5'-thioadenosine phosphorylase / adenosine deaminase: LACC1.
Step 3: Guanine => Xanthine. Guanine + H2O <=> Xanthine + Ammonia (R01676, EC 3.5.4.3). Catalysed by guanine deaminase: GDA (104685245).
Step 4: Xanthine => Urate. Reaction R02103 (XDH), as in step 7 of reaction sequence 2. Alternatively: Reaction R02107 (XDH), as in step 7 of reaction sequence 2.

[Further reactions]
- ADP => AMP. ADP + H2O <=> AMP + Orthophosphate (R00122, EC 3.6.1.5). Catalysed by apyrase: 104688209, 104688210, 104688423, ENTPD3 (104689029), ENTPD1 (104696030).
- Adenine <=> AMP. AMP + Diphosphate <=> Adenine + 5-Phospho-alpha-D-ribose 1-diphosphate (R00190, EC 2.4.2.7). Catalysed by adenine phosphoribosyltransferase: APRT (104691851).
- Hypoxanthine => IMP. IMP + Diphosphate <=> Hypoxanthine + 5-Phospho-alpha-D-ribose 1-diphosphate (R01132, EC 2.4.2.8). Catalysed by hypoxanthine phosphoribosyltransferase: 104687537, HPRT1 (104691332), 120410623.
- GDP => GMP. GDP + H2O <=> GMP + Orthophosphate (R00328, EC 3.6.1.5, 3.6.1.6). Catalysed by apyrase: 104688209, 104688210, 104688423, ENTPD3, ENTPD1; ectonucleoside triphosphate diphosphohydrolase 5/6: ENTPD5 (104685058), ENTPD6 (104696652); soluble calcium-activated nucleotidase 1: CANT1 (104698209); ectonucleoside triphosphate diphosphohydrolase 4: ENTPD4 (104694876).
- GMP => IMP. IMP + Ammonia + NADP+ <=> GMP + NADPH + H+ (R01134, EC 1.7.1.7). Catalysed by GMP reductase: GMPR (104691415).
- Deoxyguanosine => dGMP. ATP + Deoxyguanosine <=> ADP + dGMP (R01967, EC 2.7.1.113). Catalysed by deoxycitidine/deoxyadenosine/deoxyguanosine kinase: 104689701, DCK (104696860); deoxyguanosine kinase: DGUOK (104683771).
- dGMP => Deoxyguanosine. dGMP + H2O <=> Deoxyguanosine + Orthophosphate (R01968, EC 3.1.3.5, 3.1.3.89). Catalysed by 5'-nucleotidase: NT5DC4, NT5M, NT5C1B, 104688024, NT5C, NT5C2; 5'-deoxynucleotidase: HDDC2 (104690903); 5'-nucleotidase: NT5E.
- Deoxyguanosine <=> Guanine. Deoxyguanosine + Orthophosphate <=> Guanine + 2-Deoxy-D-ribose 1-phosphate (R01969, EC 2.4.2.1). Catalysed by purine-nucleoside phosphorylase: PNP.
- Guanine => GMP. GMP + Diphosphate <=> Guanine + 5-Phospho-alpha-D-ribose 1-diphosphate (R01229, EC 2.4.2.8). Catalysed by hypoxanthine phosphoribosyltransferase: 104687537, HPRT1, 120410623.
- dGMP <=> dGDP. ATP + dGMP <=> ADP + dGDP (R02090, EC 2.7.4.8). Catalysed by guanylate kinase: GUK1.
- CDP => CMP. CDP + H2O <=> CMP + Orthophosphate (R00514, EC 3.6.1.5). Catalysed by apyrase: 104688209, 104688210, 104688423, ENTPD3, ENTPD1.
- UMP => Uridine. UMP + H2O <=> Uridine + Orthophosphate (R00963, EC 3.1.3.5). Catalysed by 5'-nucleotidase: NT5DC4, NT5M, NT5C1B, 104688024, NT5C, NT5C2; 5'-nucleotidase: NT5E.
- Uridine => UMP. ATP + Uridine <=> ADP + UMP (R00964, EC 2.7.1.48). Catalysed by uridine kinase: 104684513, UCKL1 (104687679), UCK1 (104688478), UCK2 (104695614).
- Uridine => UMP. GTP + Uridine <=> GDP + UMP (R00968, EC 2.7.1.48). Catalysed by uridine kinase: 104684513, UCKL1, UCK1, UCK2.
- Uridine <=> Uracil. Uridine + Orthophosphate <=> Uracil + alpha-D-Ribose 1-phosphate (R01876, EC 2.4.2.3). Catalysed by uridine phosphorylase: UPP1 (104685867), UPP2 (104694119).
- CMP => Cytidine. CMP + H2O <=> Cytidine + Orthophosphate (R00511, EC 3.1.3.5, 3.1.3.91). Catalysed by 5'-nucleotidase: NT5DC4, NT5M, NT5C1B, 104688024, NT5C, NT5C2; 5'-nucleotidase: NT5E; 7-methylguanosine nucleotidase: NT5C3A (104688956), NT5C3B (104697805).
- Cytidine => CMP. ATP + Cytidine <=> ADP + CMP (R00513, EC 2.7.1.48). Catalysed by uridine kinase: 104684513, UCKL1, UCK1, UCK2.
- CMP <=> CDP. ATP + CMP <=> ADP + CDP (R00512, EC 2.7.4.14). Catalysed by UMP-CMP kinase: CMPK1; UMP-CMP kinase 2, mitochondrial: CMPK2.
- Cytidine => CMP. GTP + Cytidine <=> GDP + CMP (R00517, EC 2.7.1.48). Catalysed by uridine kinase: 104684513, UCKL1, UCK1, UCK2.
- Cytidine => Uridine. Cytidine + H2O <=> Uridine + Ammonia (R01878, EC 3.5.4.5). Catalysed by cytidine deaminase: CDA (104697578).
- dCMP => dUMP. dCMP + H2O <=> dUMP + Ammonia (R01663, EC 3.5.4.12). Catalysed by dCMP deaminase: DCTD (104690564).
- dUMP => dUDP. ATP + dUMP <=> ADP + dUDP (R02098, EC 2.7.4.9). Catalysed by dTMP kinase: DTYMK.
- dUMP => Deoxyuridine. dUMP + H2O <=> Deoxyuridine + Orthophosphate (R02102, EC 3.1.3.5, 3.1.3.89). Catalysed by 5'-nucleotidase: NT5DC4, NT5M, NT5C1B, 104688024, NT5C, NT5C2; 5'-deoxynucleotidase: HDDC2; 5'-nucleotidase: NT5E.
- Deoxyuridine => dUMP. ATP + Deoxyuridine <=> ADP + dUMP (R02099, EC 2.7.1.21). Catalysed by thymidine kinase: TK2 (104687409), TK1 (104698232).
- dCMP => Deoxycytidine. dCMP + H2O <=> Deoxycytidine + Orthophosphate (R01664, EC 3.1.3.5, 3.1.3.89). Catalysed by 5'-nucleotidase: NT5DC4, NT5M, NT5C1B, 104688024, NT5C, NT5C2; 5'-deoxynucleotidase: HDDC2; 5'-nucleotidase: NT5E.
- Deoxycytidine => dCMP. ATP + Deoxycytidine <=> ADP + dCMP (R01666, EC 2.7.1.74). Catalysed by deoxycitidine/deoxyadenosine/deoxyguanosine kinase: 104689701, DCK.
- dCMP <=> dCDP. ATP + dCMP <=> ADP + dCDP (R01665, EC 2.7.4.14). Catalysed by UMP-CMP kinase: CMPK1; UMP-CMP kinase 2, mitochondrial: CMPK2.
- Deoxycytidine => Deoxyuridine. Deoxycytidine + H2O <=> Deoxyuridine + Ammonia (R02485, EC 3.5.4.5). Catalysed by cytidine deaminase: CDA.
- dTMP => Thymidine. dTMP + H2O <=> Thymidine + Orthophosphate (R01569, EC 3.1.3.5, 3.1.3.89). Catalysed by 5'-nucleotidase: NT5DC4, NT5M, NT5C1B, 104688024, NT5C, NT5C2; 5'-deoxynucleotidase: HDDC2; 5'-nucleotidase: NT5E.
- Thymidine => dTMP. ATP + Thymidine <=> ADP + dTMP (R01567, EC 2.7.1.21). Catalysed by thymidine kinase: TK2, TK1.
- dTDP => dTMP. dTDP + H2O <=> dTMP + Orthophosphate (R02092, EC 3.6.1.5). Catalysed by apyrase: 104688209, 104688210, 104688423, ENTPD3, ENTPD1.
- dTTP => dTDP. dTTP + H2O <=> dTDP + Orthophosphate (R02095, EC 3.6.1.5). Catalysed by apyrase: 104688209, 104688210, 104688423, ENTPD3, ENTPD1.
- dTTP => dTMP. dTTP + H2O <=> dTMP + Diphosphate (R11323, EC 3.6.1.9, 3.6.1.-). Catalysed by ectonucleotide pyrophosphatase/phosphodiesterase family member 1/3: 104690600, 104690606; putative bifunctional nucleoside triphosphate pyrophosphatase / methyltransferase: ASMTL (104686015).
- Adenosine <=> AMP. ATP + Adenosine <=> ADP + AMP (R00185, EC 2.7.1.20). Catalysed by adenosine kinase: ADK (104697508).
- Adenosine <=> Adenine. Adenosine + Orthophosphate <=> Adenine + alpha-D-Ribose 1-phosphate (R01561, EC 2.4.2.1). Catalysed by purine-nucleoside phosphorylase: PNP; purine-nucleoside/S-methyl-5'-thioadenosine phosphorylase / adenosine deaminase: LACC1.
- Xanthine => Xanthosine 5'-phosphate. Xanthosine 5'-phosphate + Diphosphate <=> Xanthine + 5-Phospho-alpha-D-ribose 1-diphosphate (R02142, EC 2.4.2.8). Catalysed by hypoxanthine phosphoribosyltransferase: 104687537, HPRT1, 120410623.
- Xanthosine 5'-phosphate => Xanthosine. Xanthosine 5'-phosphate + H2O <=> Xanthosine + Orthophosphate (R02719, EC 3.1.3.5). Catalysed by 5'-nucleotidase: NT5DC4, NT5M, NT5C1B, 104688024, NT5C, NT5C2; 5'-nucleotidase: NT5E.
- Xanthosine <=> Xanthine. Xanthosine + Orthophosphate <=> Xanthine + alpha-D-Ribose 1-phosphate (R02297, EC 2.4.2.1). Catalysed by purine-nucleoside phosphorylase: PNP.
- ATP => ADP. ATP + H2O <=> ADP + Orthophosphate (R00086, EC 3.6.1.15, 3.6.1.5, 3.6.1.-). Catalysed by adenosinetriphosphatase: ENTPD2 (104688198); apyrase: 104688209, 104688210, 104688423, ENTPD3, ENTPD1; nucleoside-triphosphatase: NTPCR (104684449).
- ATP => AMP. ATP + H2O <=> AMP + Diphosphate (R00087, EC 3.6.1.9). Catalysed by ectonucleotide pyrophosphatase/phosphodiesterase family member 1/3: 104690600, 104690606.
- GTP => GDP. GTP + H2O <=> GDP + Orthophosphate (R00335, EC 3.6.1.5). Catalysed by apyrase: 104688209, 104688210, 104688423, ENTPD3, ENTPD1.
- GTP => GMP. GTP + H2O <=> GMP + Diphosphate (R00426, EC 3.6.1.9). Catalysed by ectonucleotide pyrophosphatase/phosphodiesterase family member 1/3: 104690600, 104690606.
- UTP => UDP. UTP + H2O <=> UDP + Orthophosphate (R00159, EC 3.6.1.5). Catalysed by apyrase: 104688209, 104688210, 104688423, ENTPD3, ENTPD1.
- UTP => UMP. UTP + H2O <=> UMP + Diphosphate (R00662, EC 3.6.1.9, 3.6.1.-). Catalysed by ectonucleotide pyrophosphatase/phosphodiesterase family member 1/3: 104690600, 104690606; putative bifunctional nucleoside triphosphate pyrophosphatase / methyltransferase: ASMTL.
- CTP => CMP. CTP + H2O <=> CMP + Diphosphate (R00515, EC 3.6.1.9, 3.6.1.-). Catalysed by ectonucleotide pyrophosphatase/phosphodiesterase family member 1/3: 104690600, 104690606; putative bifunctional nucleoside triphosphate pyrophosphatase / methyltransferase: ASMTL.
- CTP => CDP. CTP + H2O <=> CDP + Orthophosphate (R00569, EC 3.6.1.5). Catalysed by apyrase: 104688209, 104688210, 104688423, ENTPD3, ENTPD1.
- XTP => Xanthosine 5'-phosphate. XTP + H2O <=> Xanthosine 5'-phosphate + Diphosphate (R02720, EC 3.6.1.66). Catalysed by XTP/dITP diphosphohydrolase: ITPA (104695609).
- dIDP <=> dITP. ATP + dIDP <=> ADP + dITP (R03530, EC 2.7.4.6). Catalysed by nucleoside-diphosphate kinase: NME3, NME7, 104694278, 120410789, 120410992, NME6.
- dITP => 2'-Deoxyinosine 5'-phosphate. dITP + H2O <=> 2'-Deoxyinosine 5'-phosphate + Diphosphate (R03531, EC 3.6.1.66). Catalysed by XTP/dITP diphosphohydrolase: ITPA.
- 2'-Deoxyinosine 5'-phosphate => Deoxyinosine. 2'-Deoxyinosine 5'-phosphate + H2O <=> Deoxyinosine + Orthophosphate (R12958, EC 3.1.3.5, 3.1.3.89). Catalysed by 5'-nucleotidase: NT5DC4, NT5M, NT5C1B, 104688024, NT5C, NT5C2; 5'-deoxynucleotidase: HDDC2; 5'-nucleotidase: NT5E.
- Deoxyinosine <=> Hypoxanthine. Deoxyinosine + Orthophosphate <=> Hypoxanthine + 2-Deoxy-D-ribose 1-phosphate (R02748, EC 2.4.2.1). Catalysed by purine-nucleoside phosphorylase: PNP.
- dIDP => 2'-Deoxyinosine 5'-phosphate. dIDP + H2O <=> 2'-Deoxyinosine 5'-phosphate + Orthophosphate (R10235, EC 3.6.1.64). Catalysed by U8 snoRNA-decapping enzyme: 120412188.
- ITP => IDP. ITP + H2O <=> IDP + Orthophosphate (R00719, EC 3.6.1.5). Catalysed by apyrase: 104688209, 104688210, 104688423, ENTPD3, ENTPD1.
- IDP <=> ITP. ATP + IDP <=> ADP + ITP (R00722, EC 2.7.4.6). Catalysed by nucleoside-diphosphate kinase: NME3, NME7, 104694278, 120410789, 120410992, NME6.
- IDP => IMP. IDP + H2O <=> IMP + Orthophosphate (R00961, EC 3.6.1.5, 3.6.1.6, 3.6.1.64). Catalysed by apyrase: 104688209, 104688210, 104688423, ENTPD3, ENTPD1; ectonucleoside triphosphate diphosphohydrolase 5/6: ENTPD5, ENTPD6; soluble calcium-activated nucleotidase 1: CANT1; ectonucleoside triphosphate diphosphohydrolase 4: ENTPD4; U8 snoRNA-decapping enzyme: 120412188.
- dAMP <=> dADP. ATP + dAMP <=> ADP + dADP (R01547, EC 2.7.4.3). Catalysed by adenylate kinase: AK1, AK8, AK7, AK5, AK4; adenylate kinase: AK6.
- dAMP => Deoxyadenosine. dAMP + H2O <=> Deoxyadenosine + Orthophosphate (R02088, EC 3.1.3.5, 3.1.3.89). Catalysed by 5'-nucleotidase: NT5DC4, NT5M, NT5C1B, 104688024, NT5C, NT5C2; 5'-deoxynucleotidase: HDDC2; 5'-nucleotidase: NT5E.
- Deoxyadenosine => dAMP. ATP + Deoxyadenosine <=> ADP + dAMP (R02089, EC 2.7.1.76). Catalysed by deoxycitidine/deoxyadenosine/deoxyguanosine kinase: 104689701, DCK.
- Deoxyadenosine => Deoxyinosine. Deoxyadenosine + H2O <=> Deoxyinosine + Ammonia (R02556, EC 3.5.4.4). Catalysed by adenosine deaminase: ADA; adenosine deaminase CECR1: ADA2.
- Deoxyadenosine <=> Adenine. Deoxyadenosine + Orthophosphate <=> Adenine + 2-Deoxy-D-ribose 1-phosphate (R02557, EC 2.4.2.1). Catalysed by purine-nucleoside phosphorylase: PNP.

This pathway is Nucleotide metabolism - Corvus cornix (hooded crow).
KEGG pathway ccw01232
Class: Pathway map

[Modules complete in this genome]
- Adenine ribonucleotide biosynthesis, IMP => ADP,ATP (M00049)
- Guanine ribonucleotide biosynthesis, IMP => GDP,GTP (M00050)
- Pyrimidine ribonucleotide biosynthesis, UMP => UDP/UTP,CDP/CTP (M00052)
- Deoxyribonucleotide biosynthesis, ADP/GDP/CDP/UDP => dATP/dGTP/dCTP/dUTP (M00053)
- Pyrimidine deoxyribonucleotide biosynthesis, UDP => dTTP (M00938)
- Guanine ribonucleotide degradation, GMP => Urate (M00959)
- Adenine ribonucleotide degradation, AMP => Urate (M00958)
